Valine, leucine and isoleucine degradation in an organism or community that the file does not name
Subsystem of GCF_003149285.1 (pascalaldo/bigg_models_data), a genome-scale metabolic model of an organism or community that the file does not name. It holds 3 reactions and 3 genes.
The model file names no subsystems; reactions are grouped by the subsystem or pathway that their identifiers have in BiGG, VMH, KEGG or MetaCyc, so a group may be only a fragment of its pathway.

reaction | equation | compartment | EC | gene rule | PMID
2 Methylprop 2 enoyl CoA  2 Methylbut 2 enoyl CoA | Trans-2-Methylbut-2-enoyl-CoA + H2O => (S)-3-Hydroxy-2-methylbutyryl-CoA | cytosol | 4.2.1.17 | CLOINNGCF_003149285_19440 | -
3 hydroxyacyl CoA dehydrogenase  2 Methylacetoacetyl CoA | (S)-3-Hydroxy-2-methylbutyryl-CoA + NAD+ <=> 2-Methyl-3-acetoacetyl-CoA + H+ + NADH | cytosol | 1.1.1.178, 1.1.1.35 | CLOINNGCF_003149285_13520 | -
2-Methylacetyl-CoA thiolase | 2-Methyl-3-acetoacetyl-CoA + CoA => Acetyl-CoA + Propanoyl-CoA | cytosol | 2.3.1.16, 2.3.1.9 | CLOINNGCF_003149285_19465 | -